Organism: Saccharomyces cerevisiae
Category: Metabolite Pathway / Metabolic

Summary:
The biosynthesis of cardiolipin (CL) begins in the endoplasmic reticulum. Glycerone phosphate interacts with an NADPH resulting in the release of NADP and glycerol 3-phosphate. Glycerol 3-phosphate reacts with glycerol-3-phosphate O-acyltransferase resulting in the release of 1-acyl-sn-glycerol 3-phosphate (lysophosphatidic acid or LysoPA). The resulting compound reacts with an acyl-CoA via lysophosphatidate acyltransferase, resulting in the release of a phosphatidic acid (PA or 1,2-diacyl-sn-glycerol 3-phosphate). Phosphatidic acid is transported to the mitochondrial outer membrane. Once in, it gets transported into the mitochondrial inner membrane. The phosphatidic acid reacts with cytidine triphosphate through a phosphatidate cytidyltransferase resulting in the release of a CDP-diacylglycerol (CDP-DG). The resulting compound reacts with a glycerol 3-phosphate through a CDP-diacylglycerol-glycerol-3-phosphate 3-phosphatidyltransferase resulting in the release of cytidine monophosphate and phosphatidylglycerophosphate (PGP). PGP reacts with phosphatidylglycerophosphatase GEP4 resulting in the release of phosphatidylglycerol (PG). PG reacts with a CDP-DG through a cardiolipin synthase resulting in the release of CL and cytidine monophosphate. Cardiolipin remodelling begins with the removal of an acyl chain to form 1-monolysocardiolipin (1-MLCL) via the lipase Cld1p. This is followed by the enzyme Taz1p transferring an acyl chain from a phospholipid (e.g. phosphatidylcholine) to reform cardiolipin.

Proteins:
Glycerol-3-phosphate O-acyltransferase 2 (GPT2, P36148); Glycerol-3-phosphate O-acyltransferase 1 (SCT1, P32784); acyl-CoA:lyso-phospholipid acyltransferase (ALE1, Q08548); Probable 1-acyl-sn-glycerol-3-phosphate acyltransferase (SLC1, P33333); Lipase 4 (TGL4, P36165); Lysophosphatidic acid:oleoyl-CoA acyltransferase 1 (LOA1, Q06508); Lipase 5 (TGL5, Q12043); CDP-diacylglycerol--glycerol-3-phosphate 3-phosphatidyltransferase (PGS1, P25578); Phosphatidate cytidylyltransferase, mitochondrial (TAM41, P53230); Phosphatidylglycerophosphatase GEP4, mitochondrial (GEP4, P38812); Protein UPS1, mitochondrial (UPS1, Q05776); Mitochondrial distribution and morphology protein 34 (MDM34, P53083); Phosphatidate cytidylyltransferase (CDS1, P38221); Mitochondrial distribution and morphology protein 35 (MDM35, O60200); Maintenance of mitochondrial morphology protein 1 (MMM1, P41800); Mitochondrial distribution and morphology protein 10 (MDM10, P18409); Mitochondrial distribution and morphology protein 12 (MDM12, Q92328); Cardiolipin synthase (CMP-forming) (CRD1, Q07560); lipase Cldp1 (CENPK1137D_3078, N1P9W4); transacylase Taz1p (CENPK1137D_1833, N1NWI7)

Metabolites:
(2E)-Hexadecenoyl-CoA; 1-MLCL(0:0/12:0/14:0/20:1(13Z)); 1-palmitoylglycerol 3-phosphate; 2-MLCL(16:0/16:0/16:0/0:0); CDP-DG(12:0/14:0); CDP-DG(20:1(13Z)/24:1(9Z)); CL(12:0/14:0/20:1(13Z)/24:1(9Z)); Coenzyme A; Cytidine monophosphate; Cytidine triphosphate; Glycerol 3-phosphate; Glycerone phosphate; Hydrogen Ion; NADP; NADPH; PA(12:0/14:0); PG(16:0/16:0); PGP(16:0/16:0); Palmityl-CoA; Phosphate; Pyrophosphate; Water

Reactions:
1. Hydrogen Ion + Glycerone phosphate + NADPH => NADP + Glycerol 3-phosphate
2. (2E)-Hexadecenoyl-CoA + Glycerol 3-phosphate => Coenzyme A + 1-palmitoylglycerol 3-phosphate; enzyme: Glycerol-3-phosphate O-acyltransferase (GPT2, SCT1)
3. Palmityl-CoA + 1-palmitoylglycerol 3-phosphate => Coenzyme A + PA(12:0/14:0); enzyme: oleoyl-CoA: lysophosphatidate acyltransferase (LOA1, ALE1, TGL4, SLC1, TGL5)
4. Transport: PA(12:0/14:0) [Mitochondrial Outer Membrane] => PA(12:0/14:0) [Inner Membrane]; transporter: Ups1/Mdm35p heterodimer (UPS1, MDM35)
5. Transport: PA(12:0/14:0) [Endoplasmic Reticulum] => PA(12:0/14:0) [Mitochondrial Outer Membrane]; transporter: ERMES COMPLEX (MMM1, MDM12, MDM10, MDM34)
6. Cytidine triphosphate + Hydrogen Ion + PA(12:0/14:0) => CDP-DG(12:0/14:0) + Pyrophosphate; enzyme: Phosphatidate cytidylyltransferase (CDS1, TAM41); EC 2.7.7.41
7. CDP-DG(12:0/14:0) + Glycerol 3-phosphate => Cytidine monophosphate + PGP(16:0/16:0) + Hydrogen Ion; enzyme: CDP-diacylglycerol--glycerol-3-phosphate 3-phosphatidyltransferase (PGS1); EC 2.7.8.5
8. Water + PGP(16:0/16:0) => PG(16:0/16:0) + Phosphate; enzyme: Phosphatidylglycerophosphatase GEP4, mitochondrial (GEP4); EC 3.1.3.27
9. CDP-DG(20:1(13Z)/24:1(9Z)) + PG(16:0/16:0) => Cytidine monophosphate + Hydrogen Ion + CL(12:0/14:0/20:1(13Z)/24:1(9Z)); enzyme: Cardiolipin synthase (CMP-forming) (CRD1); EC 2.7.8.41
10. CL(12:0/14:0/20:1(13Z)/24:1(9Z)) => CL(12:0/14:0/20:1(13Z)/24:1(9Z)) (the change is not specified)
11. CL(12:0/14:0/20:1(13Z)/24:1(9Z)) => 1-MLCL(0:0/12:0/14:0/20:1(13Z)); enzyme: lipase Cldp1 (CENPK1137D_3078)
12. 1-MLCL(0:0/12:0/14:0/20:1(13Z)) => 2-MLCL(16:0/16:0/16:0/0:0)
13. 2-MLCL(16:0/16:0/16:0/0:0) => 2-MLCL(16:0/16:0/16:0/0:0) (the change is not specified)
14. 2-MLCL(16:0/16:0/16:0/0:0) => CL(12:0/14:0/20:1(13Z)/24:1(9Z)); enzyme: transacylase Taz1p (CENPK1137D_1833)

References:
PMID 8196651, PMID 7961476, PMID 15210723, PMID 7476212, PMID 8789261, PMID 9169874, PMID 11544256, PMID 8196765, PMID 24374639, PMID 7608137, PMID 1332308, PMID 8972579, PMID 8203164

Pathway: Cardiolipin Biosynthesis CL(12:0/14:0/20:1(13Z)/24:1(9Z)) (SMP0005536, PW006334)